Starch and sucrose metabolism in Lacticaseibacillus rhamnosus R0011
Subsystem of Lactobacillus rhamnosus R0011 (Tjmoutinho/Lactobacillus), a genome-scale metabolic model of Lacticaseibacillus rhamnosus R0011. It holds 12 reactions and 12 genes.
The model file names no subsystems; reactions are grouped by the subsystem or pathway that their identifiers have in BiGG, VMH, KEGG or MetaCyc, so a group may be only a fragment of its pathway.

- ATP + Glucose-1-phosphate <=> PPi + ADPglucose in the cytosol. ATP:alpha-D-glucose-1-phosphate adenylyltransferase (EC 2.7.7.27), encoded by 880592_._5_._peg_._2516 and 880592_._5_._peg_._2517.
- Phosphate + TRHL <=> D-Glucose + beta-D-Glucose 1-phosphate in the cytosol. alpha,alpha-Trehalose:orthophosphate beta-D-glucosyltransferase (EC 2.4.1.64), encoded by 880592_._5_._peg_._110.
- Phosphate + Maltose <=> D-Glucose + beta-D-Glucose 1-phosphate in the cytosol. Maltose:phosphate 1-beta-D-glucosyltransferase (EC 2.4.1.8), encoded by 880592_._5_._peg_._110.
- H2O + Trehalose 6-phosphate <=> D-Glucose + D-glucose-6-phosphate in the cytosol. alpha,alpha-Trehalose-6-phosphate phosphoglucohydrolase (EC 3.2.1.122, 3.2.1.93), encoded by 880592_._5_._peg_._1933.
- H2O + Amylotriose <=> D-Glucose + Maltose in the cytosol. Maltodextrin glucosidase (maltotriose) (EC 2.4.1.8, 3.2.1.20), encoded by 880592_._5_._peg_._1151 or 880592_._5_._peg_._1790.
- H2O + TRHL <=> 2 D-Glucose in the cytosol. alpha,alpha-Trehalose glucohydrolase (EC 3.2.1.28), encoded by 880592_._5_._peg_._1428.
- H2O + Maltose => 2 D-Glucose in the cytosol. maltose glucohydrolase (EC 3.2.1.20), encoded by 880592_._5_._peg_._1151 or 880592_._5_._peg_._1790.
- beta-D-Glucose 1-phosphate <=> beta-D-Glucose 6-phosphate in the cytosol. beta-D-Glucose 1-phosphate 1,6-phosphomutase (EC 5.4.2.6), encoded by 880592_._5_._peg_._111 or 880592_._5_._peg_._111.
- H2O + CELB => 2 beta-D-Glucose in the cytosol. cellobiose glucohydrolase (EC 3.2.1.21), encoded by 880592_._5_._peg_._2012.
- H+ + Glucose-1-phosphate + 1,3-Bisphospho-D-glycerate <=> 3-Phosphoglycerate + alpha-D-glucose-1,6-biphosphate in the cytosol. 3-phospho-D-glyceroyl-phosphate:alpha-D-glucose-1-phosphate 6-phosphotransferase (EC 2.7.1.106), encoded by 880592_._5_._peg_._491.
- H2O + maltose-6-phosphate => D-Glucose + D-glucose-6-phosphate in the cytosol. Maltose-6'-phosphate 6-phosphoglucohydrolase (EC 3.2.1.122), encoded by 880592_._5_._peg_._1177 or 880592_._5_._peg_._1804.
- H2O + CELB => 2 D-Glucose in the cytosol. cellobiose glucohydrolase (EC 3.2.1.21, 3.2.1.74), encoded by 880592_._5_._peg_._2012.